AGORA2 Salmonella enterica subsp enterica serovar Montevideo str CT 02035327: Folate metabolism
Organism: Salmonella enterica subsp enterica serovar Montevideo str CT 02035327
23 reactions and 17 genes.

1. 4-amino-4-deoxychorismate synthase (ADCS), EC 2.6.1.85
   chorismate + L-glutamine => 4-amino-4-deoxychorismate + L-glutamate  (cytosol)
   Genes: 882862.3.3036_21.peg or 882862.3.3257_22.peg

2. 4-aminobenzoate synthase (ADCL), EC 4.1.3.38
   4-amino-4-deoxychorismate => 4-Aminobenzoate + proton + Pyruvate  (cytosol)
   Genes: 882862.3.154.peg

3. dihydropteroate synthase (DHPS), EC 2.5.1.15
   2-Amino-4-hydroxy-6-hydroxymethyl-7,8-dihydropteridine + 4-Aminobenzoate => Dihydropteroate + Water  (cytosol)
   Genes: SEEM5327_RS28370

4. dihydrofolate synthase (DHFS), EC 6.3.2.12
   ATP + Dihydropteroate + L-glutamate => ADP + 7,8-Dihydrofolate + proton + hydrogenphosphate  (cytosol)
   Genes: 882862.3.1586_11_19.peg

5. dihydrofolate reductase (DHFOR2), EC 1.5.1.3
   7,8-Dihydrofolate + Nicotinamide adenine dinucleotide phosphate <=> Folate + Nicotinamide adenine dinucleotide phosphate - reduced  (cytosol)
   Genes: SEEM5327_RS35355

6. Dihydrofolate Reductase (DHFR), EC 1.5.1.3
   7,8-Dihydrofolate + proton + Nicotinamide adenine dinucleotide phosphate - reduced <=> Nicotinamide adenine dinucleotide phosphate + 5,6,7,8-Tetrahydrofolate  (cytosol)
   Genes: 882862.3.2497_12.peg

7. TetrahydrofolateL-glutamate gamma-ligase (ADP-forming) (FPGS_tm), EC 6.3.2.17
   ATP + L-glutamate + 5,6,7,8-Tetrahydrofolate => ADP + proton + hydrogenphosphate + Tetrahydrofolyl-[Glu](2)  (cytosol)
   Genes: 882862.3.1586_11_19.peg

8. dihydropteroate synthase (FOLD3), EC 2.5.1.15
   2-Amino-4-hydroxy-6-hydroxymethyl-7,8-dihydropteridine diphosphate + 4-Aminobenzoate => Dihydropteroate + Diphosphate  (cytosol)
   Genes: 882862.3.1032.peg

9. Folylpolyglutamate Synthetase (10Fthf) (FPGS7), EC 6.3.2.17
   10-Formyltetrahydrofolate + ATP + 4 L-glutamate => 10-formyltetrahydrofolate-[Glu](5) + ADP + 3 Water + proton + hydrogenphosphate  (cytosol)
   Genes: SEEM5327_RS31095 and SEEM5327_RS31095

10. Meso-diaminopimelate D-dehydrogenase (DAPMDH), EC 1.4.1.16
   meso-2,6-Diaminoheptanedioate + Water + Nicotinamide adenine dinucleotide phosphate <=> proton + L-2-Amino-6-oxopimelate + Nicotinamide adenine dinucleotide phosphate - reduced + Ammonium  (cytosol)
   Genes: 882862.3.3830.peg

11. Dihydroneopterin triphosphate pyrophosphatase (DNTPPA), EC 3.6.1.-
   7,8-dihydroneopterin 3-triphosphate(4-) + Water => Dihydroneopterin monophosphate + proton + Diphosphate  (cytosol)

12. Dihydroneopterin monophosphate dephosphorylase (DNMPPA), EC 3.6.1.-
   Dihydroneopterin monophosphate + Water => Dihydroneopterin + hydrogenphosphate  (cytosol)

13. dihydroneopterin aldolase (DHNPA), EC 4.1.2.25
   Dihydroneopterin => 2-Amino-4-hydroxy-6-hydroxymethyl-7,8-dihydropteridine + glycolaldehyde  (cytosol)
   Genes: 882862.3.1446_7.peg

14. 2-amino-4-hydroxy-6-hydroxymethyldihydropteridine diphosphokinase (HPPK), EC 2.7.6.3
   2-Amino-4-hydroxy-6-hydroxymethyl-7,8-dihydropteridine + ATP => 2-Amino-4-hydroxy-6-hydroxymethyl-7,8-dihydropteridine diphosphate + AMP + proton  (cytosol)
   Genes: 882862.3.2608.peg

15. 5-Formethyltetrahydrofolate Cyclo-Ligase (FTHFCL), EC 6.3.3.2
   5-formyltetrahydrofolate(2-) + ATP => ADP + 5,10-Methenyltetrahydrofolate + hydrogenphosphate  (cytosol)
   Genes: SEEM5327_RS41405

16. Methenyltetrahydrofolate Cyclohydrolase (MTHFC), EC 3.5.4.9
   Water + 5,10-Methenyltetrahydrofolate <=> 10-Formyltetrahydrofolate + proton  (cytosol)
   Genes: SEEM5327_RS31465 and SEEM5327_RS31465

17. formyltetrahydrofolate deformylase (FTHFD), EC 3.5.1.10
   10-Formyltetrahydrofolate + Water => Formate + proton + 5,6,7,8-Tetrahydrofolate  (cytosol)
   Genes: SEEM5327_RS29265

18. Methylenetetrahydrofolate Dehydrogenase (NADP) (MTHFD), EC 1.5.1.5
   5,10-Methylenetetrahydrofolate + Nicotinamide adenine dinucleotide phosphate <=> 5,10-Methenyltetrahydrofolate + Nicotinamide adenine dinucleotide phosphate - reduced  (cytosol)
   Genes: SEEM5327_RS31465 and SEEM5327_RS31465

19. methylenetetrahydrofolate reductase NADPH2 (METFR), EC 1.5.1.20
   5-Methyltetrahydrofolate + Nicotinamide adenine dinucleotide phosphate <=> 2 proton + 5,10-Methylenetetrahydrofolate + Nicotinamide adenine dinucleotide phosphate - reduced  (cytosol)
   Genes: SEEM5327_RS27365

20. GTP 7, 8-8, 9-Dihydrolase (r0120), EC 3.5.4.16
   GTP + Water => Formamidopyrimidine nucleoside triphosphate  (cytosol)
   Genes: SEEM5327_RS38430

21. Formamidopyrimidine Nucleoside Triphosphate 7, 8-8, 9-Dihydrolase (r0775), EC 3.5.4.16
   Formamidopyrimidine nucleoside triphosphate + Water => 2,5-Diaminopyrimidine nucleoside triphosphate + Formate + proton  (cytosol)
   Genes: SEEM5327_RS38430

22. GTP 7, 8-8, 9-Dihydrolase (r0777), EC 3.5.4.16
   2,5-Diaminopyrimidine nucleoside triphosphate => 2,5-Diamino-6-(5-triphosphoryl-3,4-trihydroxy-2-oxopentyl)- amino-4-oxopyrimidine  (cytosol)
   Genes: SEEM5327_RS38430

23. 2-Amino-4-Hydroxy-6- (Erythro-1, 2, 3-Trihydroxypropyl) Dihydropteridine Triphosphate 7, 8-8, 9-Dihydrolase (r0708), EC 3.5.4.16
   7,8-dihydroneopterin 3-triphosphate(4-) + Water => 2,5-Diamino-6-(5-triphosphoryl-3,4-trihydroxy-2-oxopentyl)- amino-4-oxopyrimidine  (cytosol)
   Genes: SEEM5327_RS38430

Genes: 882862.3.154.peg, 882862.3.3036_21.peg, 882862.3.3257_22.peg, 882862.3.3830.peg, SEEM5327_RS35355, 882862.3.2497_12.peg, 882862.3.1586_11_19.peg, 882862.3.1446_7.peg, SEEM5327_RS28370, 882862.3.1032.peg, SEEM5327_RS31095, SEEM5327_RS41405, SEEM5327_RS29265, 882862.3.2608.peg, SEEM5327_RS27365, SEEM5327_RS31465, SEEM5327_RS38430